# O-Antigen nucleotide sugar biosynthesis - Alteromonas mediterranea DE
KEGG pathway amc00541
Organism: Alteromonas mediterranea DE (Prokaryotes > Bacteria > other Gammaproteobacteria > Alteromonas)
The steps and any description are KEGG's general ones. This genome's genes are matched to them by orthology.
Class: Metabolism > Glycan biosynthesis and metabolism

The O-antigen is a repetitive glycan polymer with a repeat unit of two to six sugar residues, and comprises the outermost and immunogenic domain of the lipopolysaccharide (map00540). Most of the sugar residues are derived from nucleotide sugars and the genes for their biosynthesis seem to be well conserved among Gram-negative bacterial species. They include UDP-sugars synthesized from Glc-1P via UDP-Glc or from GlcNAc-1P via UDP-GlcNAc, GDP-sugars synthesized from Fru-6P via GDP-Man, and dTDP-sugars and CDP-sugars synthesized from Glc-1P via dTDP-Glc and CDP-Glc, respectively. CMP-sugars are also synthesized from UDP-GlcNAc. The O-antigen nucleotide sugar biosynthesis genes often form gene clusters with glycosyltransferase genes and other processing genes such as for translocation and polymerization.

dTDP-L-Rha biosynthesis, Glc-1P => dTDP-L-Rha (module M00793, complete in this genome)
1. D-Glucose 1-phosphate => dTDP-glucose. dTTP + D-Glucose 1-phosphate <=> Diphosphate + dTDP-glucose (R02328, EC 2.7.7.24). Catalysed by glucose-1-phosphate thymidylyltransferase: MADE_1013815.
2. dTDP-glucose => dTDP-4-oxo-6-deoxy-D-glucose. dTDP-glucose <=> dTDP-4-oxo-6-deoxy-D-glucose + H2O (R06513, EC 4.2.1.46). Catalysed by dTDP-glucose 4,6-dehydratase: MADE_1013800.
3. dTDP-4-oxo-6-deoxy-D-glucose <=> dTDP-4-dehydro-beta-L-rhamnose (R06514, EC 5.1.3.13). Catalysed by dTDP-4-dehydrorhamnose 3,5-epimerase: MADE_1013810.
4. dTDP-4-dehydro-beta-L-rhamnose => dTDP-L-rhamnose. dTDP-L-rhamnose + NADP+ <=> dTDP-4-dehydro-beta-L-rhamnose + NADPH + H+ (R02777, EC 1.1.1.133). Catalysed by dTDP-4-dehydrorhamnose reductase: MADE_1013805.

Further reactions
UDP-N-acetyl-alpha-D-glucosamine => UDP-2-acetamido-2,6-dideoxy-beta-L-arabino-hexos-4-ulose. UDP-N-acetyl-alpha-D-glucosamine <=> UDP-2-acetamido-2,6-dideoxy-beta-L-arabino-hexos-4-ulose + H2O (R09697, EC 4.2.1.115). Catalysed by UDP-N-acetylglucosamine 4,6-dehydratase: MADE_1005870.
UDP-glucose => UDP-glucuronate. UDP-glucose + H2O + 2 NAD+ <=> UDP-glucuronate + 2 NADH + 2 H+ (R00286, EC 1.1.1.22). Catalysed by UDPglucose 6-dehydrogenase: MADE_1013795.
Pseudaminic acid => CMP-pseudaminic acid. Pseudaminic acid + CTP <=> CMP-pseudaminic acid + Diphosphate (R09843, EC 2.7.7.81). Catalysed by pseudaminic acid cytidylyltransferase: MADE_1005860.
D-Mannose 1-phosphate <=> GDP-mannose. GTP + D-Mannose 1-phosphate <=> Diphosphate + GDP-mannose (R00885, EC 2.7.7.13). Catalysed by mannose-1-phosphate guanylyltransferase: cpsB (MADE_1008100), cpsB (MADE_1013915).
D-Glucose 1-phosphate <=> UDP-glucose. UTP + D-Glucose 1-phosphate <=> Diphosphate + UDP-glucose (R00289, EC 2.7.7.9). Catalysed by UTP--glucose-1-phosphate uridylyltransferase: MADE_1004865.
N-Acetyl-alpha-D-glucosamine 1-phosphate => UDP-N-acetyl-alpha-D-glucosamine. UTP + N-Acetyl-alpha-D-glucosamine 1-phosphate <=> Diphosphate + UDP-N-acetyl-alpha-D-glucosamine (R00416, EC 2.7.7.23). Catalysed by bifunctional UDP-N-acetylglucosamine pyrophosphorylase / glucosamine-1-phosphate N-acetyltransferase: glmU (MADE_1019470).

Other genes on the map
MADE_1001165: UDP-galactose-4-epimerase [K01784; EC 5.1.3.2]
MADE_1004810: UDP-galactose-4-epimerase [K01784; EC 5.1.3.2]
MADE_1013075: NAD dependent epimerase/dehydratase [K08679; EC 5.1.3.6]
MADE_1009460: phosphomannomutase [K01840; EC 5.4.2.8]
MADE_1013920: phosphomannomutase [K01840; EC 5.4.2.8]

Compounds on the reference map, across all species
UDP-glucose; UDP-N-acetyl-alpha-D-glucosamine; UDP-alpha-D-galactose; D-Fructose 6-phosphate; GDP-mannose; D-Glucose 1-phosphate; CMP-N-acetylneuraminate; UDP-glucuronate; UDP-N-acetyl-D-galactosamine; N-Acetylneuraminate; D-Mannose 6-phosphate; GDP-L-fucose; CDP-glucose; UDP-D-galacturonate; D-Mannose 1-phosphate; N-Acetyl-D-mannosamine; dTDP-4-dehydro-beta-L-rhamnose; dTDP-glucose; UDP-N-acetyl-D-mannosamine; CDP-4-dehydro-6-deoxy-D-glucose; GDP-4-dehydro-6-deoxy-D-mannose; CDP-abequose; UDP-L-iduronate; GDP-6-deoxy-D-talose; GDP-6-deoxy-D-mannose; dTDP-6-deoxy-beta-L-talose; dTDP-L-rhamnose; CDP-3,6-dideoxy-D-glucose; CDP-3,6-dideoxy-D-mannose; UDP-alpha-D-galactofuranose; dTDP-4-amino-4,6-dideoxy-D-glucose; CDP-4-dehydro-3,6-dideoxy-D-glucose; dTDP-4-amino-4,6-dideoxy-D-galactose; N-Acetyl-alpha-D-glucosamine 1-phosphate; UDP-N-acetyl-2-amino-2-deoxy-D-glucuronate; UDP-2-acetamido-4-dehydro-2,6-dideoxyglucose; UDP-2-acetamido-4-amino-2,4,6-trideoxy-alpha-D-glucose; dTDP-4-acetamido-4,6-dideoxy-D-glucose; UDP-N-acetyl-D-mannosaminouronate; dTDP-D-fucose; dTDP-4-oxo-6-deoxy-D-glucose; dTDP-3-oxo-6-deoxy-D-glucose; dTDP-3-amino-3,6-dideoxy-D-glucose; UDP-N-acetyl-D-galactosaminuronic acid; CDP-4-dehydro-3,6-dideoxy-D-glucose epimer; CDP-ascarylose; UDP-2,3-diacetamido-2,3-dideoxy-alpha-D-glucuronate; UDP-2,3-diacetamido-2,3-dideoxy-alpha-D-mannuronate; UDP-2-acetamido-2,6-dideoxy-beta-L-arabino-hexos-4-ulose; dTDP-3-amino-3,6-dideoxy-alpha-D-galactopyranose; dTDP-3-dehydro-6-deoxy-alpha-D-galactopyranose; UDP-4-amino-4,6-dideoxy-N-acetyl-beta-L-altrosamine; UDP-2,4-bis(acetamido)-2,4,6-trideoxy-beta-L-altropyranose; 2,4-Bis(acetamido)-2,4,6-trideoxy-beta-L-altropyranose; Pseudaminic acid; CMP-pseudaminic acid; dTDP-3-acetamido-3,6-dideoxy-alpha-D-galactopyranose; UDP-2-acetamido-3-amino-2,3-dideoxy-alpha-D-glucuronate; UDP-2-acetamido-2-deoxy-alpha-D-ribo-hex-3-uluronate; dTDP-4-acetamido-4,6-dideoxy-alpha-D-galactose; GDP-4-dehydro-3,6-dideoxy-alpha-D-mannose; GDP-beta-L-colitose; GDP-4-amino-4,6-dideoxy-alpha-D-mannose; GDP-4-acetamido-4,6-dideoxy-alpha-D-mannose; dTDP-alpha-D-fucofuranose; UDP-2-acetamido-2,6-dideoxy-beta-L-talose; UDP-2-acetamido-2,6-dideoxy-beta-L-lyxo-4-hexulose; UDP-N-acetyl-beta-L-fucosamine; UDP-2-acetamido-2-deoxy-alpha-D-galacturonamide; UDP-2,3-dideoxy-2-acetamido-3-acetamidino-alpha-D-mannuronic acid; UDP-2-acetamido-4-(D-alanylamino)-2,4,6-trideoxy-alpha-D-glucopyranose; UDP-2-acetamido-4-(D-alanylamino)-2,4,6-trideoxy-alpha-D-mannopyranose; 2-Acetamido-4-(D-alanylamino)-2,4,6-trideoxy-D-mannopyranose; 5-N-Acetyl-7-N-(D-alanyl)-legionaminic acid; CMP-5-N-acetyl-7-N-(D-alanyl)-legionaminic acid; UDP-2,4-diacetamido-2,4,6-trideoxy-beta-L-idose; UDP-2,4-diacetamido-2,4,6-trideoxy-beta-L-gulose; 2,4-Diacetamido-2,4,6-trideoxy-beta-L-gulose; 5,7-Diacetamido-3,5,7,9-tetradeoxy-L-glycero-D-galacto-non-2-ulosonic acid; CMP-5,7-diacetamido-3,5,7,9-tetradeoxy-L-glycero-D-galacto-non-2-ulosonic acid; dTDP-3-acetamido-3,6-dideoxy-alpha-D-glucose; UDP-2-acetamido-2,6-dideoxy-beta-L-mannose; UDP-2-acetamido-2,6-dideoxy-beta-L-glucose; UDP-2-acetamido-2,6-dideoxy-alpha-D-galactose; UDP-2-acetamido-2,6-dideoxy-alpha-D-glucose; UDP-2,6-dideoxy-2-acetamidino-beta-L-galactose; UDP-4-amino-4,6-dideoxy-N-acetyl-beta-L-idosamine; GDP-N-formyl-alpha-D-perosamine; UDP-2-acetamido-4-amino-2,4,6-trideoxy-D-galactose; UDP-2-acetamido-2-deoxy-L-altruronic acid

Modules complete in this genome
dTDP-L-Rha biosynthesis, Glc-1P => dTDP-L-Rha (M00793)

Related pathways
Amino sugar and nucleotide sugar metabolism
